# Microbial metabolism in diverse environments - Scandinavium goeteborgense (part 1 of 2)
KEGG pathway sgoe01120
Organism: Scandinavium goeteborgense (Prokaryotes > Bacteria > Enterobacteria > Scandinavium)
Genes are placed on KEGG's reference pathway by orthology. The organism may not use every step.
Class: Pathway map

## Pentose phosphate pathway (Pentose phosphate cycle) (module M00004, complete in this genome)
1) beta-D-Glucose 6-phosphate <=> D-Glucono-1,5-lactone 6-phosphate. beta-D-Glucose 6-phosphate + NADP+ <=> D-Glucono-1,5-lactone 6-phosphate + NADPH + H+ (R02736, EC 1.1.1.363, 1.1.1.49). Catalysed by glucose-6-phosphate 1-dehydrogenase: zwf (A8O29_009240). Alternatively: beta-D-Glucose 6-phosphate + NAD+ <=> D-Glucono-1,5-lactone 6-phosphate + NADH + H+ (R10907, EC 1.1.1.363). Catalysed by glucose-6-phosphate 1-dehydrogenase: zwf.
2) D-Glucono-1,5-lactone 6-phosphate <=> 6-Phospho-D-gluconate. D-Glucono-1,5-lactone 6-phosphate + H2O <=> 6-Phospho-D-gluconate (R02035, EC 3.1.1.31). Catalysed by 6-phosphogluconolactonase: pgl (A8O29_015840), A8O29_020105.
3) 6-Phospho-D-gluconate <=> D-Ribulose 5-phosphate. 6-Phospho-D-gluconate + NADP+ <=> D-Ribulose 5-phosphate + CO2 + NADPH + H+ (R01528, EC 1.1.1.44). Catalysed by 6-phosphogluconate dehydrogenase: gndA (A8O29_008160). Alternatively: 6-Phospho-D-gluconate + NAD+ <=> D-Ribulose 5-phosphate + CO2 + NADH + H+ (R10221, EC 1.1.1.343). Catalysed by 6-phosphogluconate dehydrogenase: gndA.
4) D-Ribulose 5-phosphate <=> D-Xylulose 5-phosphate (R01529, EC 5.1.3.1). Catalysed by ribulose-phosphate 3-epimerase: rpe (A8O29_002275).
5) From the product of step 3: D-Ribulose 5-phosphate <=> D-Ribose 5-phosphate. D-Ribose 5-phosphate <=> D-Ribulose 5-phosphate (R01056, EC 5.3.1.6). Catalysed by ribose 5-phosphate isomerase A: rpiA (A8O29_004405).
6) D-Ribose 5-phosphate + D-Xylulose 5-phosphate <=> Sedoheptulose 7-phosphate + D-Glyceraldehyde 3-phosphate. Sedoheptulose 7-phosphate + D-Glyceraldehyde 3-phosphate <=> D-Ribose 5-phosphate + D-Xylulose 5-phosphate (R01641, EC 2.2.1.1). Catalysed by transketolase: tkt (A8O29_004360), tkt (A8O29_006480).
7) Sedoheptulose 7-phosphate + D-Glyceraldehyde 3-phosphate <=> D-Erythrose 4-phosphate + D-Fructose 6-phosphate (R08575, EC 2.2.1.2). Catalysed by transaldolase: tal (A8O29_006485), tal (A8O29_019505).
8) D-Erythrose 4-phosphate + D-Xylulose 5-phosphate <=> D-Fructose 6-phosphate + D-Glyceraldehyde 3-phosphate. D-Fructose 6-phosphate + D-Glyceraldehyde 3-phosphate <=> D-Erythrose 4-phosphate + D-Xylulose 5-phosphate (R01067, EC 2.2.1.1). Catalysed by transketolase: tkt.
9) D-Fructose 6-phosphate <=> alpha-D-Glucose 6-phosphate. alpha-D-Glucose 6-phosphate <=> D-Fructose 6-phosphate (R13199, EC 5.3.1.9). Catalysed by glucose-6-phosphate isomerase: pgi (A8O29_021170).
10) alpha-D-Glucose 6-phosphate <=> beta-D-Glucose 6-phosphate (R02739, EC 5.1.3.15, 5.3.1.9). Catalysed by glucose-6-phosphate 1-epimerase: A8O29_013775; glucose-6-phosphate isomerase: pgi.

## Phenylacetate degradation, phenylaxetate => acetyl-CoA/succinyl-CoA (module M00878, complete in this genome)
1) Phenylacetic acid <=> Phenylacetyl-CoA. ATP + Phenylacetic acid + CoA <=> AMP + Diphosphate + Phenylacetyl-CoA (R02539, EC 6.2.1.30). Catalysed by phenylacetate-CoA ligase: paaF (A8O29_012280).
2) Phenylacetyl-CoA <=> 2-(1,2-Epoxy-1,2-dihydrophenyl)acetyl-CoA. Phenylacetyl-CoA + Oxygen + NADPH + H+ <=> 2-(1,2-Epoxy-1,2-dihydrophenyl)acetyl-CoA + H2O + NADP+ (R09838, EC 1.14.13.149). Catalysed by ring-1,2-phenylacetyl-CoA epoxidase subunit PaaA: paaA (A8O29_012330); ring-1,2-phenylacetyl-CoA epoxidase subunit PaaB: paaB (A8O29_012325); ring-1,2-phenylacetyl-CoA epoxidase subunit PaaC: paaC (A8O29_012320); ring-1,2-phenylacetyl-CoA epoxidase subunit PaaD: paaJ (A8O29_012315); ring-1,2-phenylacetyl-CoA epoxidase subunit PaaE: paaK (A8O29_012310).
3) 2-(1,2-Epoxy-1,2-dihydrophenyl)acetyl-CoA <=> 2-Oxepin-2(3H)-ylideneacetyl-CoA (R09837, EC 5.3.3.18). Catalysed by 2-(1,2-epoxy-1,2-dihydrophenyl)acetyl-CoA isomerase: paaB (A8O29_012300).
4) 2-Oxepin-2(3H)-ylideneacetyl-CoA <=> 3-Oxo-5,6-dehydrosuberyl-CoA semialdehyde. 2-Oxepin-2(3H)-ylideneacetyl-CoA + H2O <=> 3-Oxo-5,6-dehydrosuberyl-CoA semialdehyde (R09836, EC 3.3.2.12). Catalysed by oxepin-CoA hydrolase / 3-oxo-5,6-dehydrosuberyl-CoA semialdehyde dehydrogenase: paaZ (A8O29_012335).
5) 3-Oxo-5,6-dehydrosuberyl-CoA semialdehyde <=> 3-Oxo-5,6-dehydrosuberyl-CoA. 3-Oxo-5,6-dehydrosuberyl-CoA semialdehyde + NADP+ + H2O <=> 3-Oxo-5,6-dehydrosuberyl-CoA + NADPH + H+ (R09820, EC 1.2.1.91). Catalysed by oxepin-CoA hydrolase / 3-oxo-5,6-dehydrosuberyl-CoA semialdehyde dehydrogenase: paaZ.
6) 3-Oxo-5,6-dehydrosuberyl-CoA <=> 5-Carboxy-2-pentenoyl-CoA. 3-Oxo-5,6-dehydrosuberyl-CoA + CoA <=> 5-Carboxy-2-pentenoyl-CoA + Acetyl-CoA (R09839, EC 2.3.1.223). Catalysed by 3-oxo-5,6-didehydrosuberyl-CoA/3-oxoadipyl-CoA thiolase: pcaF (A8O29_012285); 2-(1,2-epoxy-1,2-dihydrophenyl)acetyl-CoA isomerase: paaB.
7) 5-Carboxy-2-pentenoyl-CoA <=> (3S)-3-Hydroxyadipyl-CoA. 5-Carboxy-2-pentenoyl-CoA + H2O <=> (3S)-3-Hydroxyadipyl-CoA (R06942, EC 4.2.1.17). Catalysed by enoyl-CoA hydratase: A8O29_012305; 3-hydroxyacyl-CoA dehydrogenase / enoyl-CoA hydratase / 3-hydroxybutyryl-CoA epimerase: fadJ (A8O29_006805); 3-hydroxyacyl-CoA dehydrogenase / enoyl-CoA hydratase / 3-hydroxybutyryl-CoA epimerase / enoyl-CoA isomerase: fadB (A8O29_021490).
8) (3S)-3-Hydroxyadipyl-CoA <=> 3-Oxoadipyl-CoA. (3S)-3-Hydroxyadipyl-CoA + NAD+ <=> 3-Oxoadipyl-CoA + NADH + H+ (R06941, EC 1.1.1.157, 1.1.1.35). Catalysed by 3-hydroxybutyryl-CoA dehydrogenase: A8O29_012295; 3-hydroxyacyl-CoA dehydrogenase / enoyl-CoA hydratase / 3-hydroxybutyryl-CoA epimerase: fadJ; 3-hydroxyacyl-CoA dehydrogenase / enoyl-CoA hydratase / 3-hydroxybutyryl-CoA epimerase / enoyl-CoA isomerase: fadB.
9) 3-Oxoadipyl-CoA <=> Succinyl-CoA. Succinyl-CoA + Acetyl-CoA <=> CoA + 3-Oxoadipyl-CoA (R00829, EC 2.3.1.16, 2.3.1.174). Catalysed by acetyl-CoA acyltransferase: fadI (A8O29_006800), fadA (A8O29_021495); 3-oxo-5,6-didehydrosuberyl-CoA/3-oxoadipyl-CoA thiolase: pcaF; 3-oxoadipyl-CoA thiolase: pcaF (A8O29_010830).

## Ascorbate degradation, ascorbate => D-xylulose-5P (module M00550, complete in this genome)
1) Ascorbate <=> L-Ascorbate 6-phosphate. Protein N(pi)-phospho-L-histidine + Ascorbate <=> Protein histidine + L-Ascorbate 6-phosphate (R07671, EC 2.7.1.194). Catalysed by ascorbate PTS system EIIA or EIIAB component: ulaC (A8O29_020380); ascorbate PTS system EIIB component: ulaB (A8O29_020385); ascorbate PTS system EIIC component: ulaA (A8O29_020390).
2) L-Ascorbate 6-phosphate <=> 3-Dehydro-L-gulonate 6-phosphate. L-Ascorbate 6-phosphate + H2O <=> 3-Dehydro-L-gulonate 6-phosphate (R07677, EC 3.1.1.-). Catalysed by L-ascorbate 6-phosphate lactonase: ulaG (A8O29_020395).
3) 3-Dehydro-L-gulonate 6-phosphate <=> L-Xylulose 5-phosphate. 3-Dehydro-L-gulonate 6-phosphate + H+ <=> L-Xylulose 5-phosphate + CO2 (R07125, EC 4.1.1.85). Catalysed by 3-dehydro-L-gulonate-6-phosphate decarboxylase: A8O29_020375.
4) L-Xylulose 5-phosphate <=> L-Ribulose 5-phosphate. L-Ribulose 5-phosphate <=> L-Xylulose 5-phosphate (R03244, EC 5.1.3.22). Catalysed by L-ribulose-5-phosphate 3-epimerase: A8O29_020370.
5) L-Ribulose 5-phosphate <=> D-Xylulose 5-phosphate (R05850, EC 5.1.3.4). Catalysed by L-ribulose-5-phosphate 4-epimerase: araD (A8O29_019295), A8O29_020365.

## Galacturonate degradation, bacteria, galacturonate => pyruvate + glyceraldehyde-3P (module M00631, complete in this genome)
1) D-Galacturonate <=> D-Tagaturonate (R01983, EC 5.3.1.12). Catalysed by glucuronate isomerase: uxaC (A8O29_003610).
2) D-Tagaturonate <=> D-Altronate. D-Altronate + NAD+ <=> D-Tagaturonate + NADH + H+ (R02555, EC 1.1.1.58). Catalysed by tagaturonate reductase: A8O29_011460.
3) D-Altronate <=> 2-Dehydro-3-deoxy-D-gluconate. D-Altronate <=> 2-Dehydro-3-deoxy-D-gluconate + H2O (R01540, EC 4.2.1.7). Catalysed by altronate hydrolase: A8O29_003615.
4) 2-Dehydro-3-deoxy-D-gluconate <=> 2-Dehydro-3-deoxy-6-phospho-D-gluconate. ATP + 2-Dehydro-3-deoxy-D-gluconate <=> ADP + 2-Dehydro-3-deoxy-6-phospho-D-gluconate (R01541, EC 2.7.1.45). Catalysed by 2-dehydro-3-deoxygluconokinase: A8O29_001465, A8O29_001615.
5) 2-Dehydro-3-deoxy-6-phospho-D-gluconate <=> Pyruvate + D-Glyceraldehyde 3-phosphate. 2-Dehydro-3-deoxy-6-phospho-D-gluconate <=> D-Glyceraldehyde 3-phosphate + Pyruvate (R05605, EC 4.1.2.14). Catalysed by 2-dehydro-3-deoxyphosphogluconate aldolase / (4S)-4-hydroxy-2-oxoglutarate aldolase: A8O29_009250.

## Assimilatory sulfate reduction, sulfate => H2S (module M00176, complete in this genome)
1) Sulfate <=> Adenylyl sulfate. ATP + Sulfate <=> Diphosphate + Adenylyl sulfate (R00529, EC 2.7.7.4). Catalysed by sulfate adenylyltransferase subunit 1: cysN (A8O29_005045); sulfate adenylyltransferase subunit 2: cysD (A8O29_005040).
2) Adenylyl sulfate <=> 3'-Phosphoadenylyl sulfate. ATP + Adenylyl sulfate <=> ADP + 3'-Phosphoadenylyl sulfate (R00509, EC 2.7.1.25). Catalysed by adenylylsulfate kinase: cysC (A8O29_005050).
3) 3'-Phosphoadenylyl sulfate <=> Sulfite. Thioredoxin + 3'-Phosphoadenylyl sulfate <=> Thioredoxin disulfide + Sulfite + Adenosine 3',5'-bisphosphate (R02021, EC 1.8.4.8). Catalysed by phosphoadenosine phosphosulfate reductase: cysH (A8O29_005025).
4) Sulfite <=> Hydrogen sulfide. Hydrogen sulfide + 3 NADP+ + 3 H2O <=> Sulfite + 3 NADPH + 3 H+ (R00858, EC 1.8.1.2). Catalysed by sulfite reductase (NADPH) flavoprotein alpha-component: cysJ (A8O29_005015); sulfite reductase (NADPH) hemoprotein beta-component: cysI (A8O29_005020).

## Catechol ortho-cleavage, catechol => 3-oxoadipate (module M00568, complete in this genome)
1) Catechol <=> cis,cis-Muconate. Catechol + Oxygen <=> cis,cis-Muconate (R00817, EC 1.13.11.1). Catalysed by catechol 1,2-dioxygenase: catA (A8O29_009785).
2) cis,cis-Muconate <=> (S)-5-Oxo-2,5-dihydrofuran-2-acetate (R06989, EC 5.5.1.1). Catalysed by muconate cycloisomerase: A8O29_009775.
3) (S)-5-Oxo-2,5-dihydrofuran-2-acetate <=> 2-Oxo-2,3-dihydrofuran-5-acetate (R06990, EC 5.3.3.4). Catalysed by muconolactone D-isomerase: catC (A8O29_009780).
4) 2-Oxo-2,3-dihydrofuran-5-acetate <=> 3-Oxoadipate. 2-Oxo-2,3-dihydrofuran-5-acetate + H2O <=> 3-Oxoadipate (R02991, EC 3.1.1.24). Catalysed by 3-oxoadipate enol-lactonase: pcaD (A8O29_010840).

## Dissimilatory nitrate reduction, nitrate => ammonia (module M00530, complete in this genome)
1) Nitrate <=> Nitrite. Nitrite + Acceptor + H2O <=> Nitrate + Reduced acceptor (R00798, EC 1.7.99.-). Catalysed by nitrate reductase / nitrite oxidoreductase, alpha subunit: A8O29_009920, A8O29_011780; nitrate reductase / nitrite oxidoreductase, beta subunit: narH (A8O29_009925), narH (A8O29_011785); nitrate reductase gamma subunit: narI (A8O29_009935), narI (A8O29_011795). Alternatively: Nitrate + Hydroquinone <=> Nitrite + Quinone + H2O (R09497, EC 1.7.5.1). Catalysed by nitrate reductase / nitrite oxidoreductase, alpha subunit: A8O29_009920, A8O29_011780; nitrate reductase / nitrite oxidoreductase, beta subunit: narH; nitrate reductase gamma subunit: narI.
2) Nitrite <=> Ammonia. Ammonia + 3 NAD+ + 2 H2O <=> Nitrite + 3 NADH + 3 H+ (R00787, EC 1.7.1.15). Catalysed by nitrite reductase (NADH) large subunit: A8O29_002305; nitrite reductase (NADH) small subunit: nirD (A8O29_002300).

## Phosphate acetyltransferase-acetate kinase pathway, acetyl-CoA => acetate (module M00579, complete in this genome)
1) Acetyl-CoA <=> Acetyl phosphate. Acetyl-CoA + Orthophosphate <=> CoA + Acetyl phosphate (R00230, EC 2.3.1.8). Catalysed by phosphate acetyltransferase: pta (A8O29_007020).
2) Acetyl phosphate <=> Acetate. ATP + Acetate <=> ADP + Acetyl phosphate (R00315, EC 2.7.2.1). Catalysed by acetate kinase: ackA (A8O29_007025).

## CAM (Crassulacean acid metabolism), dark (module M00168, complete in this genome)
1) Phosphoenolpyruvate + CO2 <=> Oxaloacetate. Orthophosphate + Oxaloacetate <=> H2O + Phosphoenolpyruvate + CO2 (R00345, EC 4.1.1.31). Catalysed by phosphoenolpyruvate carboxylase: ppc (A8O29_021985).
2) Oxaloacetate <=> (S)-Malate. (S)-Malate + NAD+ <=> Oxaloacetate + NADH + H+ (R00342, EC 1.1.1.37). Catalysed by malate dehydrogenase: mdh (A8O29_002975).

## Reductive citrate cycle (Arnon-Buchanan cycle) (module M00173, partly present)
1) Acetyl-CoA <=> Pyruvate. 2 Reduced ferredoxin + Acetyl-CoA + CO2 + 2 H+ <=> 2 Oxidized ferredoxin + Pyruvate + CoA (R01196, EC 1.2.7.1). Catalysed by pyruvate-ferredoxin/flavodoxin oxidoreductase: nifJ (A8O29_012750). Alternatively: Pyruvate + CoA + Oxidized flavodoxin <=> Acetyl-CoA + CO2 + Reduced flavodoxin (R10866, EC 1.2.8.1). Catalysed by pyruvate-ferredoxin/flavodoxin oxidoreductase: nifJ.
2) Pyruvate <=> Phosphoenolpyruvate. ATP + Pyruvate + H2O <=> AMP + Phosphoenolpyruvate + Orthophosphate (R00199, EC 2.7.9.2). Catalysed by pyruvate, water dikinase: ppsA (A8O29_010240).
3) Phosphoenolpyruvate <=> Oxaloacetate. Reaction R00345 (ppc), as in step 1 of module M00168.
4) Oxaloacetate <=> (S)-Malate. Reaction R00342 (mdh), as in step 2 of module M00168.
5) (S)-Malate <=> Fumarate. (S)-Malate <=> Fumarate + H2O (R01082, EC 4.2.1.2). Catalysed by fumarate hydratase D: fumD (A8O29_010320); fumarate hydratase, class I: A8O29_010665, A8O29_016820; fumarate hydratase, class II: fumC (A8O29_010670).
6) Fumarate <=> Succinate. Quinone + Succinate <=> Hydroquinone + Fumarate (R02164, EC 1.3.5.1). Catalysed by succinate dehydrogenase flavoprotein subunit: sdhA (A8O29_016060); succinate dehydrogenase iron-sulfur subunit: A8O29_016055; succinate dehydrogenase cytochrome b subunit: sdhC (A8O29_016070); succinate dehydrogenase membrane anchor subunit: sdhD (A8O29_016065); succinate dehydrogenase flavoprotein subunit: frdA (A8O29_020555); succinate dehydrogenase iron-sulfur subunit: A8O29_020560; succinate dehydrogenase subunit C: frdC (A8O29_020565); succinate dehydrogenase subunit D: frdD (A8O29_020570).
7) Succinate <=> Succinyl-CoA. ATP + Succinate + CoA <=> ADP + Orthophosphate + Succinyl-CoA (R00405, EC 6.2.1.5). Catalysed by succinyl-CoA synthetase alpha subunit: sucD (A8O29_016035); succinyl-CoA synthetase beta subunit: sucC (A8O29_016040).
8) Succinyl-CoA <=> 2-Oxoglutarate. Reaction R01197. No gene is listed for this step.
9) 2-Oxoglutarate <=> Isocitrate. Isocitrate + NADP+ <=> 2-Oxoglutarate + CO2 + NADPH + H+ (R00267, EC 1.1.1.42). Catalysed by isocitrate dehydrogenase: icd (A8O29_014005).
10) Isocitrate <=> cis-Aconitate. Isocitrate <=> cis-Aconitate + H2O (R01900, EC 4.2.1.3). Catalysed by aconitate hydratase: acnA (A8O29_013065); aconitate hydratase 2 / 2-methylisocitrate dehydratase: acnB (A8O29_018960).
11) cis-Aconitate <=> Citrate. Citrate <=> cis-Aconitate + H2O (R01325, EC 4.2.1.3). Catalysed by aconitate hydratase: acnA; aconitate hydratase 2 / 2-methylisocitrate dehydratase: acnB.
12) Citrate <=> (3S)-Citryl-CoA. Reaction R01322. No gene is listed for this step.
13) (3S)-Citryl-CoA <=> Oxaloacetate + Acetyl-CoA. Reaction R00354. No gene is listed for this step.

## Reductive pentose phosphate cycle (Calvin cycle) (module M00165, partly present)
1) CO2 + D-Ribulose 1,5-bisphosphate <=> 3-Phospho-D-glycerate. Reaction R00024. No gene is listed for this step.
2) 3-Phospho-D-glycerate <=> 3-Phospho-D-glyceroyl phosphate. ATP + 3-Phospho-D-glycerate <=> ADP + 3-Phospho-D-glyceroyl phosphate (R01512, EC 2.7.2.3). Catalysed by phosphoglycerate kinase: pgk (A8O29_004370).
3) 3-Phospho-D-glyceroyl phosphate <=> D-Glyceraldehyde 3-phosphate. D-Glyceraldehyde 3-phosphate + Orthophosphate + NAD+ <=> 3-Phospho-D-glyceroyl phosphate + NADH + H+ (R01061, EC 1.2.1.12). Catalysed by glyceraldehyde 3-phosphate dehydrogenase (phosphorylating): gap (A8O29_009705), gap (A8O29_012225), gapA (A8O29_013770).
4) D-Glyceraldehyde 3-phosphate <=> Glycerone phosphate (R01015, EC 5.3.1.1). Catalysed by triosephosphate isomerase (TIM): tpiA (A8O29_000980).
5) D-Glyceraldehyde 3-phosphate + Glycerone phosphate <=> D-Fructose 1,6-bisphosphate. D-Fructose 1,6-bisphosphate <=> Glycerone phosphate + D-Glyceraldehyde 3-phosphate (R01068, EC 4.1.2.13). Catalysed by fructose-bisphosphate aldolase, class II: fbaA (A8O29_004375), A8O29_020905; fructose-bisphosphate aldolase, class I: fbaB (A8O29_007830).
6) D-Fructose 1,6-bisphosphate <=> D-Fructose 6-phosphate. D-Fructose 1,6-bisphosphate + H2O <=> D-Fructose 6-phosphate + Orthophosphate (R00762, EC 3.1.3.11). Catalysed by fructose-1,6-bisphosphatase II: glpX (A8O29_001000); fructose-1,6-bisphosphatase I: fbp (A8O29_020170).
7) D-Fructose 6-phosphate + D-Glyceraldehyde 3-phosphate <=> D-Erythrose 4-phosphate + D-Xylulose 5-phosphate. Reaction R01067 (tkt), as in step 8 of module M00004.
8) D-Erythrose 4-phosphate + Glycerone phosphate <=> Sedoheptulose 1,7-bisphosphate. Sedoheptulose 1,7-bisphosphate <=> Glycerone phosphate + D-Erythrose 4-phosphate (R01829, EC 4.1.2.13). Catalysed by fructose-bisphosphate aldolase, class II: fbaA, A8O29_020905; fructose-bisphosphate aldolase, class I: fbaB.
9) From the product of step 7: D-Erythrose 4-phosphate + D-Fructose 6-phosphate <=> Sedoheptulose 7-phosphate + D-Glyceraldehyde 3-phosphate. Reaction R08575 (tal), as in step 7 of module M00004.
10) From the product of step 8: Sedoheptulose 1,7-bisphosphate <=> Sedoheptulose 7-phosphate. Reaction R01845. No gene is listed for this step.
11) Sedoheptulose 7-phosphate + D-Glyceraldehyde 3-phosphate <=> D-Ribose 5-phosphate + D-Xylulose 5-phosphate. Reaction R01641 (tkt), as in step 6 of module M00004.
12) D-Ribose 5-phosphate <=> D-Ribulose 5-phosphate. Reaction R01056 (rpiA), as in step 5 of module M00004.
13) From the product of step 11: D-Xylulose 5-phosphate <=> D-Ribulose 5-phosphate. Reaction R01529 (rpe), as in step 4 of module M00004.
14) D-Ribulose 5-phosphate <=> D-Ribulose 1,5-bisphosphate. Reaction R01523. No gene is listed for this step.

## Methylcitrate cycle (module M00982, partly present)
1) Oxaloacetate + Propanoyl-CoA <=> 2-Methylcitrate. Reaction R00931. No gene is listed for this step.
2) 2-Methylcitrate <=> 2-Methyl-trans-aconitate. Reaction R11263. No gene is listed for this step.
3) 2-Methyl-trans-aconitate <=> (Z)-But-2-ene-1,2,3-tricarboxylate. Reaction R11264. No gene is listed for this step.
4) (Z)-But-2-ene-1,2,3-tricarboxylate <=> (2S,3R)-3-Hydroxybutane-1,2,3-tricarboxylate. (2S,3R)-3-Hydroxybutane-1,2,3-tricarboxylate <=> (Z)-But-2-ene-1,2,3-tricarboxylate + H2O (R04425, EC 4.2.1.99). Catalysed by aconitate hydratase 2 / 2-methylisocitrate dehydratase: acnB; aconitate hydratase A / 2-methylisocitrate dehydratase: acnA.
5) (2S,3R)-3-Hydroxybutane-1,2,3-tricarboxylate <=> Succinate. (2S,3R)-3-Hydroxybutane-1,2,3-tricarboxylate <=> Pyruvate + Succinate (R00409, EC 4.1.3.30). Catalysed by isocitrate/methylisocitrate lyase: aceA (A8O29_021240).
6) Succinate <=> Fumarate. Reaction R02164 (sdhA, A8O29_016055, sdhC, sdhD, frdA, A8O29_020560, frdC, frdD), as in step 6 of module M00173.
7) Fumarate <=> (S)-Malate. Reaction R01082 (fumD, A8O29_010665, A8O29_016820, fumC), as in step 5 of module M00173.
8) (S)-Malate <=> Oxaloacetate. Reaction R00342 (mdh), as in step 2 of module M00168. Alternatively: (S)-Malate + Quinone <=> Oxaloacetate + Hydroquinone (R00361, EC 1.1.5.4). Catalysed by malate dehydrogenase (quinone): mqo (A8O29_007320).

## Lysine degradation, bacteria, L-lysine => succinate (module M00956, partly present)
1) L-Lysine <=> Cadaverine. L-Lysine <=> Cadaverine + CO2 (R00462, EC 4.1.1.18). Catalysed by lysine decarboxylase: A8O29_018670.
2) Cadaverine <=> 5-Aminopentanal. Cadaverine + 2-Oxoglutarate <=> 5-Aminopentanal + L-Glutamate (R12214, EC 2.6.1.82). Catalysed by putrescine aminotransferase: ygjG (A8O29_003720).
3) 5-Aminopentanal <=> 5-Aminopentanoate. 5-Aminopentanal + NAD+ + H2O <=> 5-Aminopentanoate + NADH + H+ (R12215, EC 1.2.1.19). Catalysed by aminobutyraldehyde dehydrogenase: patD (A8O29_012055).
4) 5-Aminopentanoate <=> 5-Oxopentanoate. Reaction R02274. No gene is listed for this step.
5) 5-Oxopentanoate <=> Glutarate. 5-Oxopentanoate + NAD+ + H2O <=> Glutarate + NADH + H+ (R02401, EC 1.2.1.20). Catalysed by succinate-semialdehyde dehydrogenase / glutarate-semialdehyde dehydrogenase: A8O29_002950.
6) Glutarate + 2-Oxoglutarate <=> (S)-2-Hydroxyglutarate + Succinate. Reaction R12216. No gene is listed for this step.
7) (S)-2-Hydroxyglutarate <=> 2-Oxoglutarate. Reaction R12217. No gene is listed for this step.

## Ectoine biosynthesis, aspartate => ectoine (module M00033, partly present)
1) L-Aspartate <=> 4-Phospho-L-aspartate. ATP + L-Aspartate <=> ADP + 4-Phospho-L-aspartate (R00480, EC 2.7.2.4). Catalysed by aspartate kinase: lysC (A8O29_011610), lysC (A8O29_021180); bifunctional aspartokinase / homoserine dehydrogenase 1: thrA (A8O29_019535); bifunctional aspartokinase / homoserine dehydrogenase 2: A8O29_022000.
2) 4-Phospho-L-aspartate <=> L-Aspartate 4-semialdehyde. L-Aspartate 4-semialdehyde + Orthophosphate + NADP+ <=> 4-Phospho-L-aspartate + NADPH + H+ (R02291, EC 1.2.1.11). Catalysed by aspartate-semialdehyde dehydrogenase: asd (A8O29_002060).
3) L-Aspartate 4-semialdehyde <=> L-2,4-Diaminobutanoate. L-Glutamate + L-Aspartate 4-semialdehyde <=> 2-Oxoglutarate + L-2,4-Diaminobutanoate (R06977, EC 2.6.1.76). Catalysed by diaminobutyrate-2-oxoglutarate transaminase: A8O29_011605.
4) L-2,4-Diaminobutanoate <=> N(gamma)-Acetyldiaminobutyrate. Reaction R06978. No gene is listed for this step.
5) N(gamma)-Acetyldiaminobutyrate <=> Ectoine. Reaction R06979. No gene is listed for this step.

## Further reactions
  Acetyl-CoA <=> Malonyl-CoA. ATP + Acetyl-CoA + HCO3- <=> ADP + Orthophosphate + Malonyl-CoA (R00742, EC 6.4.1.2). Catalysed by acetyl-CoA carboxylase, biotin carboxylase subunit: accC (A8O29_002855); acetyl-CoA carboxylase carboxyl transferase subunit alpha: accA (A8O29_018675); acetyl-CoA carboxylase carboxyl transferase subunit beta: accD (A8O29_006920); acetyl-CoA carboxylase biotin carboxyl carrier protein: accB (A8O29_002860).
  3-Hydroxypropionyl-CoA <=> Propenoyl-CoA. 3-Hydroxypropionyl-CoA <=> Propenoyl-CoA + H2O (R03045, EC 4.2.1.17). Catalysed by enoyl-CoA hydratase: A8O29_012305; 3-hydroxyacyl-CoA dehydrogenase / enoyl-CoA hydratase / 3-hydroxybutyryl-CoA epimerase: fadJ; 3-hydroxyacyl-CoA dehydrogenase / enoyl-CoA hydratase / 3-hydroxybutyryl-CoA epimerase / enoyl-CoA isomerase: fadB.
  Propenoyl-CoA <=> Propanoyl-CoA. Propanoyl-CoA + NADP+ <=> Propenoyl-CoA + NADPH + H+ (R00919, EC 1.3.1.-). Catalysed by acrylyl-CoA reductase (NADPH): A8O29_002880.
  Crotonoyl-CoA <=> (S)-3-Hydroxybutanoyl-CoA. (S)-3-Hydroxybutanoyl-CoA <=> Crotonoyl-CoA + H2O (R03026, EC 4.2.1.17). Catalysed by enoyl-CoA hydratase: A8O29_012305; 3-hydroxyacyl-CoA dehydrogenase / enoyl-CoA hydratase / 3-hydroxybutyryl-CoA epimerase: fadJ; 3-hydroxyacyl-CoA dehydrogenase / enoyl-CoA hydratase / 3-hydroxybutyryl-CoA epimerase / enoyl-CoA isomerase: fadB.
  (S)-3-Hydroxybutanoyl-CoA <=> Acetoacetyl-CoA. (S)-3-Hydroxybutanoyl-CoA + NAD+ <=> Acetoacetyl-CoA + NADH + H+ (R01975, EC 1.1.1.35). Catalysed by 3-hydroxyacyl-CoA dehydrogenase / enoyl-CoA hydratase / 3-hydroxybutyryl-CoA epimerase: fadJ; 3-hydroxyacyl-CoA dehydrogenase / enoyl-CoA hydratase / 3-hydroxybutyryl-CoA epimerase / enoyl-CoA isomerase: fadB.
  Acetoacetyl-CoA <=> Acetyl-CoA. 2 Acetyl-CoA <=> CoA + Acetoacetyl-CoA (R00238, EC 2.3.1.16, 2.3.1.9). Catalysed by acetyl-CoA C-acetyltransferase: A8O29_000490, A8O29_004680; acetyl-CoA acyltransferase: fadI, fadA.
  2-Hydroxymuconate <=> gamma-Oxalocrotonate (R03966, EC 5.3.2.6). Catalysed by 4-oxalocrotonate tautomerase: pptA (A8O29_011835).
  Acetaldehyde <=> Acetyl-CoA. Acetaldehyde + CoA + NAD+ <=> Acetyl-CoA + NADH + H+ (R00228, EC 1.2.1.10). Catalysed by acetaldehyde dehydrogenase / alcohol dehydrogenase: adhE (A8O29_009995).
  2-Hydroxy-5-methyl-cis,cis-muconate <=> 2-Oxo-5-methyl-cis-muconate (R05389, EC 5.3.2.6). Catalysed by 4-oxalocrotonate tautomerase: pptA.
  Acetoacetyl-CoA <=> (R)-3-Hydroxybutanoyl-CoA. (R)-3-Hydroxybutanoyl-CoA + NADP+ <=> Acetoacetyl-CoA + NADPH + H+ (R01977, EC 1.1.1.36). Catalysed by acetoacetyl-CoA reductase: A8O29_000485.
  Oxaloacetate + Acetyl-CoA <=> Citrate. Citrate + CoA <=> Acetyl-CoA + H2O + Oxaloacetate (R00351, EC 2.3.3.1). Catalysed by citrate synthase: gltA (A8O29_016075).
  Isocitrate <=> Oxalosuccinate. Isocitrate + NADP+ <=> Oxalosuccinate + NADPH + H+ (R01899, EC 1.1.1.42). Catalysed by isocitrate dehydrogenase: icd.
  Oxalosuccinate <=> 2-Oxoglutarate. Oxalosuccinate <=> 2-Oxoglutarate + CO2 (R00268, EC 1.1.1.42). Catalysed by isocitrate dehydrogenase: icd.
  2-Oxoglutarate <=> L-Glutamate. L-Glutamate + NADP+ + H2O <=> 2-Oxoglutarate + Ammonia + NADPH + H+ (R00248, EC 1.4.1.13, 1.4.1.3, 1.4.1.4). Catalysed by glutamate dehydrogenase (NAD(P)+): A8O29_011485; glutamate dehydrogenase (NADP+): gdhA (A8O29_013710); glutamate synthase (NADPH) large chain: gltB (A8O29_003050); glutamate synthase (NADPH) small chain: A8O29_003045.
  L-Lysine <=> D-Lysine (R00460, EC 5.1.1.10). Catalysed by amino-acid racemase: A8O29_004705.
  2-Oxoadipate <=> (R)-2-Hydroxyglutarate. 2-Oxoadipate + Oxygen <=> (R)-2-Hydroxyglutarate + CO2 (R13011, EC 1.13.11.93). Catalysed by 2-oxoadipate dioxygenase/decarboxylase: A8O29_012200.
  (R)-2-Hydroxyglutarate <=> 2-Oxoglutarate (R13036, EC 1.1.-.-). Catalysed by (R)-2-hydroxyglutarate dehydrogenase: A8O29_010260.
  Glycine <=> L-Serine. 5,10-Methylenetetrahydrofolate + Glycine + H2O <=> Tetrahydrofolate + L-Serine (R00945, EC 2.1.2.1). Catalysed by glycine hydroxymethyltransferase: A8O29_006085.
  Hydroxypyruvate <=> D-Glycerate. D-Glycerate + NAD+ <=> Hydroxypyruvate + NADH + H+ (R01388, EC 1.1.1.81). Catalysed by glyoxylate/hydroxypyruvate/2-ketogluconate reductase: ghrB (A8O29_001455); glyoxylate/hydroxypyruvate reductase: ghrA (A8O29_014510).
  D-Glycerate <=> 2-Phospho-D-glycerate. D-Glycerate + ATP <=> 2-Phospho-D-glycerate + ADP (R08572, EC 2.7.1.165). Catalysed by glycerate 2-kinase: garK (A8O29_003515), A8O29_004970, A8O29_006395.
  2-Phospho-D-glycerate <=> Phosphoenolpyruvate. 2-Phospho-D-glycerate <=> Phosphoenolpyruvate + H2O (R00658, EC 4.2.1.11). Catalysed by enolase 1/2/3: eno (A8O29_005000).
  Acetate <=> Acetyl-CoA. ATP + Acetate + CoA <=> AMP + Diphosphate + Acetyl-CoA (R00235, EC 6.2.1.1). Catalysed by acetyl-CoA synthetase: acs (A8O29_020930).
  10-Formyltetrahydrofolate <=> 5,10-Methenyltetrahydrofolate. 5,10-Methenyltetrahydrofolate + H2O <=> 10-Formyltetrahydrofolate + H+ (R01655, EC 3.5.4.9). Catalysed by methylenetetrahydrofolate dehydrogenase (NADP+) / methenyltetrahydrofolate cyclohydrolase: folD (A8O29_017200).
  5,10-Methenyltetrahydrofolate <=> 5,10-Methylenetetrahydrofolate. 5,10-Methylenetetrahydrofolate + NADP+ <=> 5,10-Methenyltetrahydrofolate + NADPH (R01220, EC 1.5.1.5). Catalysed by methylenetetrahydrofolate dehydrogenase (NADP+) / methenyltetrahydrofolate cyclohydrolase: folD.
  5,10-Methylenetetrahydrofolate <=> 5-Methyltetrahydrofolate. 5-Methyltetrahydrofolate + NAD+ <=> 5,10-Methylenetetrahydrofolate + NADH + H+ (R07168, EC 1.5.1.54). Catalysed by methylenetetrahydrofolate reductase (NADH): metF (A8O29_021995).
  (2R)-3-Sulfolactate <=> 3-Sulfopyruvate. (2R)-3-Sulfolactate + NAD+ <=> 3-Sulfopyruvate + NADH + H+ (R07136, EC 1.1.1.37). Catalysed by malate dehydrogenase: mdh.
  Glycerone <=> Glycerone phosphate. ATP + Glycerone <=> ADP + Glycerone phosphate (R01011, EC 2.7.1.29). Catalysed by triose/dihydroxyacetone kinase / FAD-AMP lyase (cyclizing): A8O29_019965.
  D-Fructose 6-phosphate <=> D-Fructose 1,6-bisphosphate. ATP + D-Fructose 6-phosphate <=> ADP + D-Fructose 1,6-bisphosphate (R00756, EC 2.7.1.11). Catalysed by 6-phosphofructokinase 1: pfkA (A8O29_022060); 6-phosphofructokinase 2: pfkB (A8O29_010095).
  6-Phospho-D-gluconate <=> 2-Dehydro-3-deoxy-6-phospho-D-gluconate. 6-Phospho-D-gluconate <=> 2-Dehydro-3-deoxy-6-phospho-D-gluconate + H2O (R02036, EC 4.2.1.12). Catalysed by phosphogluconate dehydratase: edd (A8O29_009245).
  Oxaloacetate <=> Phosphoenolpyruvate. ATP + Oxaloacetate <=> ADP + Phosphoenolpyruvate + CO2 (R00341, EC 4.1.1.49). Catalysed by phosphoenolpyruvate carboxykinase (ATP): pckA (A8O29_002190).
  (S)-Malate <=> Pyruvate + CO2. (S)-Malate + NADP+ <=> Pyruvate + CO2 + NADPH + H+ (R00216, EC 1.1.1.40). Catalysed by malate dehydrogenase (oxaloacetate-decarboxylating)(NADP+): maeB (A8O29_006490).
  Acetaldehyde <=> Acetate. Acetaldehyde + NAD+ + H2O <=> Acetate + NADH + H+ (R00710, EC 1.2.1.3). Catalysed by aldehyde dehydrogenase (NAD+): A8O29_004180.
  Acetaldehyde <=> Acetate. Acetaldehyde + NADP+ + H2O <=> Acetate + NADPH + H+ (R00711, EC 1.2.1.-). Catalysed by aldehyde dehydrogenase: A8O29_001275.
  Glycolaldehyde <=> Glycolate. Glycolaldehyde + NAD+ + H2O <=> Glycolate + NADH + H+ (R01333, EC 1.2.1.21). Catalysed by lactaldehyde dehydrogenase / glycolaldehyde dehydrogenase: aldA (A8O29_012240).
  Glycolate <=> Glyoxylate. Glycolate + NADP+ <=> Glyoxylate + NADPH + H+ (R00465, EC 1.1.1.79). Catalysed by glyoxylate/hydroxypyruvate/2-ketogluconate reductase: ghrB; glyoxylate/hydroxypyruvate reductase: ghrA.
  (S)-Malate <=> Glyoxylate. (S)-Malate + CoA <=> Acetyl-CoA + H2O + Glyoxylate (R00472, EC 2.3.3.9). Catalysed by malate synthase: aceB (A8O29_021245).
  Pyruvate <=> Phosphoenolpyruvate. ATP + Pyruvate <=> ADP + Phosphoenolpyruvate (R00200, EC 2.7.1.40). Catalysed by pyruvate kinase: pyk (A8O29_009230), pykF (A8O29_010315).
  Pyruvate <=> Acetyl-CoA. Pyruvate + CoA + NAD+ <=> Acetyl-CoA + CO2 + NADH + H+ (R00209, EC 1.2.1.104). Catalysed by pyruvate dehydrogenase E1 component: aceE (A8O29_019025); dihydrolipoyl dehydrogenase: lpdA (A8O29_019015); pyruvate dehydrogenase E2 component (dihydrolipoyllysine-residue acetyltransferase): aceF (A8O29_019020).
  Pyruvate <=> Acetyl-CoA. Acetyl-CoA + Formate <=> CoA + Pyruvate (R00212, EC 2.3.1.54). Catalysed by formate C-acetyltransferase: pflB (A8O29_005415), pflB (A8O29_015025).
  Pyruvate + Succinate semialdehyde <=> 2,4-Dihydroxyhept-2-enedioate. Succinate semialdehyde + Pyruvate <=> 2,4-Dihydroxyhept-2-enedioate (R01647, EC 4.1.2.52). Catalysed by 4-hydroxy-2-oxoheptanedioate aldolase: A8O29_004630.
  Succinate semialdehyde <=> Succinate. Succinate semialdehyde + NAD+ + H2O <=> Succinate + NADH + H+ (R00713, EC 1.2.1.16, 1.2.1.24). Catalysed by succinate-semialdehyde dehydrogenase / glutarate-semialdehyde dehydrogenase: A8O29_002950; succinate-semialdehyde dehydrogenase: sad (A8O29_011430).
  Succinate semialdehyde <=> Succinate. Succinate semialdehyde + NADP+ + H2O <=> Succinate + NADPH + H+ (R00714, EC 1.2.1.16, 1.2.1.79). Catalysed by succinate-semialdehyde dehydrogenase / glutarate-semialdehyde dehydrogenase: A8O29_002950; succinate-semialdehyde dehydrogenase: sad.
  (S)-3-Hydroxybutanoyl-CoA <=> Acetoacetyl-CoA. (S)-3-Hydroxybutanoyl-CoA + NADP+ <=> Acetoacetyl-CoA + NADPH + H+ (R01976, EC 1.1.1.157). Catalysed by 3-hydroxybutyryl-CoA dehydrogenase: A8O29_012295.
  4-Methylcatechol <=> 3-Methyl-cis,cis-hexadienedioate. 4-Methylcatechol + Oxygen <=> 3-Methyl-cis,cis-hexadienedioate (R05299, EC 1.13.11.1). Catalysed by catechol 1,2-dioxygenase: catA.
  3-Methyl-cis,cis-hexadienedioate <=> 3-Methylmuconolactone (R09229, EC 5.5.1.1). Catalysed by muconate cycloisomerase: A8O29_009775.
  L-Glutamate <=> L-Glutamine. 2 L-Glutamate + NADP+ <=> L-Glutamine + 2-Oxoglutarate + NADPH + H+ (R00114, EC 1.4.1.13). Catalysed by glutamate synthase (NADPH) large chain: gltB; glutamate synthase (NADPH) small chain: A8O29_003045.
  L-Glutamate <=> 2-Oxoglutarate. L-Glutamate + NAD+ + H2O <=> 2-Oxoglutarate + Ammonia + NADH + H+ (R00243, EC 1.4.1.3). Catalysed by glutamate dehydrogenase (NAD(P)+): A8O29_011485.
  2-Oxoglutarate <=> Succinyl-CoA. 2-Oxoglutarate + CoA + NAD+ <=> Succinyl-CoA + CO2 + NADH + H+ (R08549, EC 1.2.1.105). Catalysed by 2-oxoglutarate dehydrogenase E1 component: sucA (A8O29_016050); dihydrolipoyl dehydrogenase: lpdA; 2-oxoglutarate dehydrogenase E2 component (dihydrolipoamide succinyltransferase): odhB (A8O29_016045).
